lipid IVA biosynthesis (Vibrio cholerae serogroup O1 El Tor) in an organism or community that the file does not name
Subsystem of A_muciniphila_BAA835 (cumbof/muODE), a genome-scale metabolic model of an organism or community that the file does not name. It holds 6 reactions and 5 genes.

- UDP-N-acetylglucosamine + HMA => UDP-3-O-(beta-hydroxymyristoyl)-N-acetylglucosamine + ACP in the cytosol. (R)-3-Hydroxytetradecanoly-[acyl-carrier-protein]:UDP-N-acetyl-glucosamine 3-O-(3-hydroxytetradecanoyl)transferase (EC 2.3.1.129), encoded by NC_010655_1_181.
- H2O + UDP-3-O-(beta-hydroxymyristoyl)-N-acetylglucosamine <=> Acetate + UDP-3-O-(beta-hydroxymyristoyl)-D-glucosamine in the cytosol. UDP-3-O-[(3R)-3-hydroxymyristoyl]-N-acetylglucosamine amidohydrolase (EC 3.5.1.108), encoded by NC_010655_1_1928.
- UDP-3-O-(beta-hydroxymyristoyl)-D-glucosamine + HMA => H+ + UDP-2,3-bis(3-hydroxytetradecanoyl)glucosamine + ACP in the cytosol. (3R)-3-hydroxymyristoyl-[acyl-carrier protein]:UDP-3-O-[(3R)-3-hydroxymyristoyl]-alpha-D-glucosamine N-acetyltransferase (EC 2.3.1.191), encoded by NC_010655_1_408.
- H2O + UDP-2,3-bis(3-hydroxytetradecanoyl)glucosamine => 2 H+ + UMP + Lipid X in the cytosol. UDP-2,3-bis[(3R)-3-hydroxymyristoyl]-alpha-D-glucosamine 2,3-bis[(3R)-3-hydroxymyristoyl]-beta-D-glucosaminyl 1-phosphate phosphohydrolase (EC 3.6.1.54), no gene assigned.
- UDP-2,3-bis(3-hydroxytetradecanoyl)glucosamine + Lipid X <=> UDP + Lipid A disaccharide in the cytosol. UDP-2,3-bis(3-hydroxytetradecanoyl)glucosamine:2,3-bis-(3-hydroxytetradecanoyl)-alpha-D-glucosaminyl-1-phosphate 2,3-bis(3-hydroxytetradecanoyl)-glucosaminyltransferase (EC 2.4.1.182), encoded by NC_010655_1_2062.
- ATP + Lipid A disaccharide => H+ + ADP + Lipid IV(A) in the cytosol. ATP:2,3,2',3'-tetrakis(3-hydroxytetradecanoyl)-D-glucosaminyl-beta-D-1,6-glucosaminyl-alpha-phosphate 4-O'-phosphotransferase (EC 2.7.1.130), encoded by NC_010655_1_580.